A KEGG organism pathway
Organism: Staphylococcus simulans (Prokaryotes > Bacteria > Bacilli > Staphylococcus)
Projected from a reference pathway through KEGG orthologs, so not all of it need apply to this organism.

[Reaction sequence 1]
(1) Pyruvate => (S)-2-Acetolactate. (S)-2-Acetolactate + CO2 <=> 2 Pyruvate (R00226, EC 2.2.1.6). Catalysed by acetolactate synthase I/II/III large subunit: ilvB (AL483_02100); acetolactate synthase I/III small subunit: ilvN (AL483_02095).
(2) (S)-2-Acetolactate <=> 3-Hydroxy-3-methyl-2-oxobutanoic acid (R05071, EC 1.1.1.86). Catalysed by ketol-acid reductoisomerase: AL483_02090.
(3) 3-Hydroxy-3-methyl-2-oxobutanoic acid => (R)-2,3-Dihydroxy-3-methylbutanoate. (R)-2,3-Dihydroxy-3-methylbutanoate + NADP+ <=> 3-Hydroxy-3-methyl-2-oxobutanoic acid + NADPH + H+ (R04440, EC 1.1.1.86). Catalysed by ketol-acid reductoisomerase: AL483_02090.
  Alternative to steps 2-3: (S)-2-Acetolactate => (R)-2,3-Dihydroxy-3-methylbutanoate. (R)-2,3-Dihydroxy-3-methylbutanoate + NADP+ <=> (S)-2-Acetolactate + NADPH + H+ (R04439, EC 1.1.1.86). Catalysed by ketol-acid reductoisomerase: AL483_02090.
(4) (R)-2,3-Dihydroxy-3-methylbutanoate => 3-Methyl-2-oxobutanoic acid. (R)-2,3-Dihydroxy-3-methylbutanoate <=> 3-Methyl-2-oxobutanoic acid + H2O (R04441, EC 4.2.1.9). Catalysed by dihydroxy-acid dehydratase: ilvD (AL483_02105).
(5) 3-Methyl-2-oxobutanoic acid <=> L-Valine. L-Valine + 2-Oxoglutarate <=> 3-Methyl-2-oxobutanoic acid + L-Glutamate (R01214, EC 2.6.1.42). Catalysed by branched-chain amino acid aminotransferase: AL483_08780.
(6) New starting compound: 2-Oxobutanoate => (S)-2-Aceto-2-hydroxybutanoate. Pyruvate + 2-Oxobutanoate <=> (S)-2-Aceto-2-hydroxybutanoate + CO2 (R08648, EC 2.2.1.6). Catalysed by acetolactate synthase I/II/III large subunit: ilvB; acetolactate synthase I/III small subunit: ilvN.
(7) (S)-2-Aceto-2-hydroxybutanoate <=> (R)-3-Hydroxy-3-methyl-2-oxopentanoate (R05069, EC 1.1.1.86). Catalysed by ketol-acid reductoisomerase: AL483_02090.
(8) (R)-3-Hydroxy-3-methyl-2-oxopentanoate => (R)-2,3-Dihydroxy-3-methylpentanoate. (R)-2,3-Dihydroxy-3-methylpentanoate + NADP+ <=> (R)-3-Hydroxy-3-methyl-2-oxopentanoate + NADPH + H+ (R05068, EC 1.1.1.86). Catalysed by ketol-acid reductoisomerase: AL483_02090.
(9) (R)-2,3-Dihydroxy-3-methylpentanoate => (S)-3-Methyl-2-oxopentanoic acid. (R)-2,3-Dihydroxy-3-methylpentanoate <=> (S)-3-Methyl-2-oxopentanoic acid + H2O (R05070, EC 4.2.1.9). Catalysed by dihydroxy-acid dehydratase: ilvD.
(10) (S)-3-Methyl-2-oxopentanoic acid <=> L-Isoleucine. L-Isoleucine + 2-Oxoglutarate <=> (S)-3-Methyl-2-oxopentanoic acid + L-Glutamate (R02199, EC 2.6.1.42). Catalysed by branched-chain amino acid aminotransferase: AL483_08780.

[Reaction sequence 2]
(1) Glycerone phosphate <=> D-Glyceraldehyde 3-phosphate. D-Glyceraldehyde 3-phosphate <=> Glycerone phosphate (R01015, EC 5.3.1.1). Catalysed by triosephosphate isomerase (TIM): AL483_07600.
(2) D-Glyceraldehyde 3-phosphate <=> 3-Phospho-D-glyceroyl phosphate. D-Glyceraldehyde 3-phosphate + Orthophosphate + NAD+ <=> 3-Phospho-D-glyceroyl phosphate + NADH + H+ (R01061, EC 1.2.1.12, 1.2.1.59). Catalysed by glyceraldehyde 3-phosphate dehydrogenase (phosphorylating): gap (AL483_07610); glyceraldehyde-3-phosphate dehydrogenase (NAD(P)+) (phosphorylating): AL483_03480. Alternatively: D-Glyceraldehyde 3-phosphate + Orthophosphate + NADP+ <=> 3-Phospho-D-glyceroyl phosphate + NADPH + H+ (R01063, EC 1.2.1.59). Catalysed by glyceraldehyde-3-phosphate dehydrogenase (NAD(P)+) (phosphorylating): AL483_03480.
(3) 3-Phospho-D-glyceroyl phosphate <=> 3-Phospho-D-glycerate. ATP + 3-Phospho-D-glycerate <=> ADP + 3-Phospho-D-glyceroyl phosphate (R01512, EC 2.7.2.3). Catalysed by phosphoglycerate kinase: pgk (AL483_07605).
(4) 3-Phospho-D-glycerate <=> 2-Phospho-D-glycerate. 2-Phospho-D-glycerate <=> 3-Phospho-D-glycerate (R01518, EC 5.4.2.11, 5.4.2.12). Catalysed by 2,3-bisphosphoglycerate-dependent phosphoglycerate mutase: gpmA (AL483_00265), AL483_01325, AL483_09720; 2,3-bisphosphoglycerate-independent phosphoglycerate mutase: AL483_07595.
(5) 2-Phospho-D-glycerate <=> Phosphoenolpyruvate. 2-Phospho-D-glycerate <=> Phosphoenolpyruvate + H2O (R00658, EC 4.2.1.11). Catalysed by enolase 1/2/3: AL483_07590.
(6) Phosphoenolpyruvate => Pyruvate. ATP + Pyruvate <=> ADP + Phosphoenolpyruvate (R00200, EC 2.7.1.40). Catalysed by pyruvate kinase: pyk (AL483_03435).

[Reaction sequence 3]
(1) Chorismate => Anthranilate. Chorismate + Ammonia <=> Anthranilate + Pyruvate + H2O (R00985, EC 4.1.3.27). Catalysed by anthranilate synthase component I: AL483_04875; anthranilate synthase component II: AL483_04870. Alternatively: Chorismate + L-Glutamine <=> Anthranilate + Pyruvate + L-Glutamate (R00986, EC 4.1.3.27). Catalysed by anthranilate synthase component I: AL483_04875; anthranilate synthase component II: AL483_04870.
(2) Anthranilate => N-(5-Phospho-D-ribosyl)anthranilate. N-(5-Phospho-D-ribosyl)anthranilate + Diphosphate <=> Anthranilate + 5-Phospho-alpha-D-ribose 1-diphosphate (R01073, EC 2.4.2.18). Catalysed by anthranilate phosphoribosyltransferase: trpD (AL483_04865).
(3) N-(5-Phospho-D-ribosyl)anthranilate <=> 1-(2-Carboxyphenylamino)-1-deoxy-D-ribulose 5-phosphate (R03509, EC 5.3.1.24). Catalysed by phosphoribosylanthranilate isomerase: AL483_04855.
(4) 1-(2-Carboxyphenylamino)-1-deoxy-D-ribulose 5-phosphate => Indoleglycerol phosphate. 1-(2-Carboxyphenylamino)-1-deoxy-D-ribulose 5-phosphate <=> Indoleglycerol phosphate + CO2 + H2O (R03508, EC 4.1.1.48). Catalysed by indole-3-glycerol phosphate synthase: AL483_04860.
(5) Indoleglycerol phosphate => L-Tryptophan. L-Serine + Indoleglycerol phosphate <=> L-Tryptophan + D-Glyceraldehyde 3-phosphate + H2O (R02722, EC 4.2.1.20). Catalysed by tryptophan synthase alpha chain: AL483_04845; tryptophan synthase beta chain: trpB (AL483_04850).

[Reaction sequence 4]
(1) L-Aspartate => 4-Phospho-L-aspartate. ATP + L-Aspartate <=> ADP + 4-Phospho-L-aspartate (R00480, EC 2.7.2.4). Catalysed by aspartate kinase: AL483_04755, AL483_05105.
(2) 4-Phospho-L-aspartate => L-Aspartate 4-semialdehyde. L-Aspartate 4-semialdehyde + Orthophosphate + NADP+ <=> 4-Phospho-L-aspartate + NADPH + H+ (R02291, EC 1.2.1.11). Catalysed by aspartate-semialdehyde dehydrogenase: AL483_04750.
(3) L-Aspartate 4-semialdehyde => L-Homoserine. L-Homoserine + NAD+ <=> L-Aspartate 4-semialdehyde + NADH + H+ (R01773, EC 1.1.1.3). Catalysed by homoserine dehydrogenase: AL483_05100. Alternatively: L-Homoserine + NADP+ <=> L-Aspartate 4-semialdehyde + NADPH + H+ (R01775, EC 1.1.1.3). Catalysed by homoserine dehydrogenase: AL483_05100.
(4) L-Homoserine => O-Phospho-L-homoserine. ATP + L-Homoserine <=> ADP + O-Phospho-L-homoserine (R01771, EC 2.7.1.39). Catalysed by homoserine kinase: AL483_05090.
(5) O-Phospho-L-homoserine => L-Threonine. O-Phospho-L-homoserine + H2O <=> L-Threonine + Orthophosphate (R01466, EC 4.2.3.1). Catalysed by threonine synthase: AL483_05095.

[Reaction sequence 5]
(1) D-Ribulose 5-phosphate + Formaldehyde <=> D-arabino-Hex-3-ulose 6-phosphate (R05338, EC 4.1.2.43). Catalysed by 3-hexulose-6-phosphate synthase: hxlA (AL483_08720).
(2) D-arabino-Hex-3-ulose 6-phosphate <=> D-Fructose 6-phosphate (R05339, EC 5.3.1.27). Catalysed by 6-phospho-3-hexuloisomerase: hxlB (AL483_08725).
(3) D-Fructose 6-phosphate <=> D-Fructose 1,6-bisphosphate. ATP + D-Fructose 6-phosphate <=> ADP + D-Fructose 1,6-bisphosphate (R00756, EC 2.7.1.11). Catalysed by 6-phosphofructokinase 1: pfkA (AL483_03430).
(4) D-Fructose 1,6-bisphosphate <=> D-Glyceraldehyde 3-phosphate. D-Fructose 1,6-bisphosphate <=> Glycerone phosphate + D-Glyceraldehyde 3-phosphate (R01068, EC 4.1.2.13). Catalysed by fructose-bisphosphate aldolase, class I: AL483_11610; fructose-bisphosphate aldolase, class II: fba (AL483_01735).

[Reaction sequence 6 (genes listed for only part of it)]
(1) D-Fructose 6-phosphate + D-Glyceraldehyde 3-phosphate <=> D-Erythrose 4-phosphate + D-Xylulose 5-phosphate (R01067, EC 2.2.1.1). Catalysed by transketolase: tkt (AL483_05010).
(2) D-Erythrose 4-phosphate + D-Fructose 6-phosphate <=> Sedoheptulose 7-phosphate + D-Glyceraldehyde 3-phosphate. Sedoheptulose 7-phosphate + D-Glyceraldehyde 3-phosphate <=> D-Erythrose 4-phosphate + D-Fructose 6-phosphate (R08575, EC 2.2.1.2). Catalysed by transaldolase: AL483_03055.
(3) Sedoheptulose 7-phosphate + D-Glyceraldehyde 3-phosphate <=> D-Ribose 5-phosphate + D-Xylulose 5-phosphate (R01641, EC 2.2.1.1). Catalysed by transketolase: tkt.
(4) D-Xylulose 5-phosphate <=> D-Ribulose 5-phosphate. D-Ribulose 5-phosphate <=> D-Xylulose 5-phosphate (R01529, EC 5.1.3.1). Catalysed by ribulose-phosphate 3-epimerase: AL483_05700.
(5) D-Ribulose 5-phosphate <=> D-Ribose 5-phosphate. Reaction R01056. No gene is listed for this step.

[Reaction sequence 7]
(1) Oxaloacetate + Acetyl-CoA => Citrate. Citrate + CoA <=> Acetyl-CoA + H2O + Oxaloacetate (R00351, EC 2.3.3.5). Catalysed by 2-methylcitrate synthase: AL483_03445.
(2) Citrate => Isocitrate. Citrate <=> cis-Aconitate + H2O (R01325, EC 4.2.1.3). Catalysed by aconitate hydratase A / 2-methylisocitrate dehydratase: acnA (AL483_04975). Then: Isocitrate <=> cis-Aconitate + H2O (R01900, EC 4.2.1.3). Catalysed by aconitate hydratase A / 2-methylisocitrate dehydratase: acnA. Alternatively: Citrate <=> Isocitrate (R01324, EC 4.2.1.3). Catalysed by aconitate hydratase A / 2-methylisocitrate dehydratase: acnA.
(3) Isocitrate => 2-Oxoglutarate. Isocitrate + NADP+ <=> Oxalosuccinate + NADPH + H+ (R01899, EC 1.1.1.42). Catalysed by isocitrate dehydrogenase: AL483_03450. Then: Oxalosuccinate <=> 2-Oxoglutarate + CO2 (R00268, EC 1.1.1.42). Catalysed by isocitrate dehydrogenase: AL483_03450. Alternatively: Isocitrate + NADP+ <=> 2-Oxoglutarate + CO2 + NADPH + H+ (R00267, EC 1.1.1.42). Catalysed by isocitrate dehydrogenase: AL483_03450.

[Reaction sequence 8]
(1) Carbamoyl phosphate + L-Ornithine => L-Citrulline. Carbamoyl phosphate + L-Ornithine <=> Orthophosphate + L-Citrulline (R01398, EC 2.1.3.3). Catalysed by ornithine carbamoyltransferase: argF (AL483_09760), argF (AL483_11265).
(2) L-Citrulline + L-Aspartate => N-(L-Arginino)succinate. ATP + L-Citrulline + L-Aspartate <=> AMP + Diphosphate + N-(L-Arginino)succinate (R01954, EC 6.3.4.5). Catalysed by argininosuccinate synthase: AL483_07130.
(3) N-(L-Arginino)succinate => L-Arginine + Fumarate. N-(L-Arginino)succinate <=> Fumarate + L-Arginine (R01086, EC 4.3.2.1). Catalysed by argininosuccinate lyase: argH (AL483_07135).

[Reaction sequence 9]
(1) L-Serine => O-Acetyl-L-serine. L-Serine + Acetyl-CoA <=> O-Acetyl-L-serine + CoA (R00586, EC 2.3.1.30). Catalysed by serine O-acetyltransferase: cysE (AL483_08920).
(2) O-Acetyl-L-serine + Hydrogen sulfide => L-Cysteine. O-Acetyl-L-serine + Hydrogen sulfide <=> L-Cysteine + Acetate (R00897, EC 2.5.1.47). Catalysed by cysteine synthase: cysK (AL483_09105).

[Reaction sequence 10 (genes listed for only part of it)]
(1) L-Aspartate => 4-Phospho-L-aspartate. Reaction R00480 (AL483_04755, AL483_05105), as in step 1 of reaction sequence 4.
(2) 4-Phospho-L-aspartate => L-Aspartate 4-semialdehyde. Reaction R02291 (AL483_04750), as in step 2 of reaction sequence 4.
(3) L-Aspartate 4-semialdehyde => L-Homoserine. Reaction R01773 (AL483_05100), as in step 3 of reaction sequence 4. Alternatively: Reaction R01775 (AL483_05100), as in step 3 of reaction sequence 4.
(4) L-Homoserine => O-Succinyl-L-homoserine. Succinyl-CoA + L-Homoserine <=> CoA + O-Succinyl-L-homoserine (R01777, EC 2.3.1.46). Catalysed by homoserine O-succinyltransferase/O-acetyltransferase: AL483_04910.
(5) O-Succinyl-L-homoserine => L-Cystathionine. Reaction R03260. No gene is listed for this step.
(6) From the product of step 3: L-Homoserine => O-Phospho-L-homoserine. Reaction R01771 (AL483_05090), as in step 4 of reaction sequence 4.
(7) O-Phospho-L-homoserine => L-Cystathionine. Reaction R13363. No gene is listed for this step.
(8) L-Cystathionine => L-Homocysteine. L-Cystathionine + H2O <=> L-Homocysteine + Ammonia + Pyruvate (R01286, EC 4.4.1.13). Catalysed by cysteine-S-conjugate beta-lyase: AL483_09795.
(9) L-Homocysteine => L-Methionine. 5-Methyltetrahydrofolate + L-Homocysteine <=> Tetrahydrofolate + L-Methionine (R00946, EC 2.1.1.13). Catalysed by methionine synthase / methylenetetrahydrofolate reductase (NADH): AL483_09800. Alternatively: 5-Methyltetrahydropteroyltri-L-glutamate + L-Homocysteine <=> Tetrahydropteroyltri-L-glutamate + L-Methionine (R04405, EC 2.1.1.14). Catalysed by 5-methyltetrahydropteroyltriglutamate--homocysteine methyltransferase: metE (AL483_09805).

[Reaction sequence 11 (genes listed for only part of it)]
(1) L-Aspartate => 4-Phospho-L-aspartate. Reaction R00480 (AL483_04755, AL483_05105), as in step 1 of reaction sequence 4.
(2) 4-Phospho-L-aspartate => L-Aspartate 4-semialdehyde. Reaction R02291 (AL483_04750), as in step 2 of reaction sequence 4.
(3) L-Aspartate 4-semialdehyde => (2S,4S)-4-Hydroxy-2,3,4,5-tetrahydrodipicolinate. L-Aspartate 4-semialdehyde + Pyruvate <=> (2S,4S)-4-Hydroxy-2,3,4,5-tetrahydrodipicolinate + H2O (R10147, EC 4.3.3.7). Catalysed by 4-hydroxy-tetrahydrodipicolinate synthase: AL483_04745.
(4) (2S,4S)-4-Hydroxy-2,3,4,5-tetrahydrodipicolinate => 2,3,4,5-Tetrahydrodipicolinate. 2,3,4,5-Tetrahydrodipicolinate + NAD+ + H2O <=> (2S,4S)-4-Hydroxy-2,3,4,5-tetrahydrodipicolinate + NADH + H+ (R04198, EC 1.17.1.8). Catalysed by 4-hydroxy-tetrahydrodipicolinate reductase: AL483_04740. Alternatively: 2,3,4,5-Tetrahydrodipicolinate + NADP+ + H2O <=> (2S,4S)-4-Hydroxy-2,3,4,5-tetrahydrodipicolinate + NADPH + H+ (R04199, EC 1.17.1.8). Catalysed by 4-hydroxy-tetrahydrodipicolinate reductase: AL483_04740.
(5) 2,3,4,5-Tetrahydrodipicolinate => N-Acetyl-L-2-amino-6-oxopimelate. 2,3,4,5-Tetrahydrodipicolinate + Acetyl-CoA + H2O <=> N-Acetyl-L-2-amino-6-oxopimelate + CoA (R04364, EC 2.3.1.89). Catalysed by tetrahydrodipicolinate N-acetyltransferase: dapD (AL483_04735).
(6) N-Acetyl-L-2-amino-6-oxopimelate => N6-Acetyl-LL-2,6-diaminoheptanedioate. N6-Acetyl-LL-2,6-diaminoheptanedioate + 2-Oxoglutarate <=> N-Acetyl-L-2-amino-6-oxopimelate + L-Glutamate (R04467, EC 2.6.1.-). Catalysed by aminotransferase: AL483_06665.
(7) N6-Acetyl-LL-2,6-diaminoheptanedioate => LL-2,6-Diaminoheptanedioate. Reaction R02733. No gene is listed for this step.
(8) LL-2,6-Diaminoheptanedioate => meso-2,6-Diaminoheptanedioate. Reaction R02735. No gene is listed for this step.
(9) meso-2,6-Diaminoheptanedioate => L-Lysine. meso-2,6-Diaminoheptanedioate <=> L-Lysine + CO2 (R00451, EC 4.1.1.20). Catalysed by diaminopimelate decarboxylase: lysA (AL483_04720).

[Reaction sequence 12 (genes listed for only part of it)]
(1) Phosphoenolpyruvate + D-Erythrose 4-phosphate => 2-Dehydro-3-deoxy-D-arabino-heptonate 7-phosphate. Phosphoenolpyruvate + D-Erythrose 4-phosphate + H2O <=> 2-Dehydro-3-deoxy-D-arabino-heptonate 7-phosphate + Orthophosphate (R01826, EC 2.5.1.54). Catalysed by 3-deoxy-7-phosphoheptulonate synthase / chorismate mutase: AL483_03240.
(2) 2-Dehydro-3-deoxy-D-arabino-heptonate 7-phosphate => 3-Dehydroquinate. 2-Dehydro-3-deoxy-D-arabino-heptonate 7-phosphate <=> 3-Dehydroquinate + Orthophosphate (R03083, EC 4.2.3.4). Catalysed by 3-dehydroquinate synthase: AL483_04435.
(3) 3-Dehydroquinate => 3-Dehydroshikimate. 3-Dehydroquinate <=> 3-Dehydroshikimate + H2O (R03084, EC 4.2.1.10). Catalysed by 3-dehydroquinate dehydratase I: AL483_07500.
(4) 3-Dehydroshikimate => Shikimate. Shikimate + NADP+ <=> 3-Dehydroshikimate + NADPH + H+ (R02413, EC 1.1.1.25). Catalysed by shikimate dehydrogenase: aroE (AL483_03840).
(5) Shikimate => Shikimate 3-phosphate. Reaction R02412. No gene is listed for this step.
(6) Shikimate 3-phosphate => 5-O-(1-Carboxyvinyl)-3-phosphoshikimate. Phosphoenolpyruvate + Shikimate 3-phosphate <=> Orthophosphate + 5-O-(1-Carboxyvinyl)-3-phosphoshikimate (R03460, EC 2.5.1.19). Catalysed by 3-phosphoshikimate 1-carboxyvinyltransferase: aroA (AL483_04440).
(7) 5-O-(1-Carboxyvinyl)-3-phosphoshikimate => Chorismate. 5-O-(1-Carboxyvinyl)-3-phosphoshikimate <=> Chorismate + Orthophosphate (R01714, EC 4.2.3.5). Catalysed by chorismate synthase: AL483_04430.

[Reaction sequence 13 (genes listed for only part of it)]
(1) 5-Phospho-alpha-D-ribose 1-diphosphate => 1-(5-Phospho-D-ribosyl)-ATP. 1-(5-Phospho-D-ribosyl)-ATP + Diphosphate <=> ATP + 5-Phospho-alpha-D-ribose 1-diphosphate (R01071, EC 2.4.2.17). Catalysed by ATP phosphoribosyltransferase: AL483_06815.
(2) 1-(5-Phospho-D-ribosyl)-ATP => Phosphoribosyl-AMP. 1-(5-Phospho-D-ribosyl)-ATP + H2O <=> Phosphoribosyl-AMP + Diphosphate (R04035, EC 3.6.1.31). Catalysed by phosphoribosyl-AMP cyclohydrolase / phosphoribosyl-ATP pyrophosphohydrolase: AL483_06850.
(3) Phosphoribosyl-AMP => 5-(5-Phospho-D-ribosylaminoformimino)-1-(5-phosphoribosyl)-imidazole-4-carboxamide. Phosphoribosyl-AMP + H2O <=> 5-(5-Phospho-D-ribosylaminoformimino)-1-(5-phosphoribosyl)-imidazole-4-carboxamide (R04037, EC 3.5.4.19). Catalysed by phosphoribosyl-AMP cyclohydrolase / phosphoribosyl-ATP pyrophosphohydrolase: AL483_06850.
(4) 5-(5-Phospho-D-ribosylaminoformimino)-1-(5-phosphoribosyl)-imidazole-4-carboxamide <=> N-(5'-Phospho-D-1'-ribulosylformimino)-5-amino-1-(5''-phospho-D-ribosyl)-4-imidazolecarboxamide (R04640, EC 5.3.1.16). Catalysed by phosphoribosylformimino-5-aminoimidazole carboxamide ribotide isomerase: AL483_06840.
(5) N-(5'-Phospho-D-1'-ribulosylformimino)-5-amino-1-(5''-phospho-D-ribosyl)-4-imidazolecarboxamide => D-erythro-1-(Imidazol-4-yl)glycerol 3-phosphate. N-(5'-Phospho-D-1'-ribulosylformimino)-5-amino-1-(5''-phospho-D-ribosyl)-4-imidazolecarboxamide + L-Glutamine <=> D-erythro-1-(Imidazol-4-yl)glycerol 3-phosphate + 1-(5'-Phosphoribosyl)-5-amino-4-imidazolecarboxamide + L-Glutamate (R04558, EC 4.3.2.10). Catalysed by imidazole glycerol-phosphate synthase subunit HisF: AL483_06845; imidazole glycerol-phosphate synthase subunit HisH: hisH (AL483_06835).
(6) D-erythro-1-(Imidazol-4-yl)glycerol 3-phosphate => 3-(Imidazol-4-yl)-2-oxopropyl phosphate. Reaction R03457. No gene is listed for this step.
(7) 3-(Imidazol-4-yl)-2-oxopropyl phosphate => L-Histidinol phosphate. L-Histidinol phosphate + 2-Oxoglutarate <=> 3-(Imidazol-4-yl)-2-oxopropyl phosphate + L-Glutamate (R03243, EC 2.6.1.9). Catalysed by histidinol-phosphate aminotransferase: AL483_06825, hisC (AL483_07975).
(8) L-Histidinol phosphate => L-Histidinol. Reaction R03013. No gene is listed for this step.
(9) L-Histidinol => L-Histidinal. L-Histidinol + NAD+ <=> L-Histidinal + NADH + H+ (R03012, EC 1.1.1.23). Catalysed by histidinol dehydrogenase: AL483_06820.
(10) L-Histidinal => L-Histidine. L-Histidinal + H2O + NAD+ <=> L-Histidine + NADH + H+ (R01163, EC 1.1.1.23). Catalysed by histidinol dehydrogenase: AL483_06820.

[Reaction sequence 14 (genes listed for only part of it)]
(1) L-Methionine => S-Adenosyl-L-methionine. Orthophosphate + Diphosphate + S-Adenosyl-L-methionine <=> ATP + L-Methionine + H2O (R00177, EC 2.5.1.6). Catalysed by S-adenosylmethionine synthetase: AL483_03025.
(2) S-Adenosyl-L-methionine => S-Adenosyl-L-homocysteine. Reaction R10404. No gene is listed for this step.
(3) S-Adenosyl-L-homocysteine => S-Ribosyl-L-homocysteine. S-Adenosyl-L-homocysteine + H2O <=> S-Ribosyl-L-homocysteine + Adenine (R00194, EC 3.2.2.9). Catalysed by adenosylhomocysteine nucleosidase: AL483_03825.
(4) S-Ribosyl-L-homocysteine => L-Homocysteine. S-Ribosyl-L-homocysteine <=> (S)-4,5-Dihydroxypentane-2,3-dione + L-Homocysteine (R01291, EC 4.4.1.21). Catalysed by S-ribosylhomocysteine lyase: AL483_01690.
(5) L-Homocysteine => L-Cystathionine. O-Acetyl-L-serine + L-Homocysteine <=> L-Cystathionine + Acetate (R10305, EC 2.5.1.134). Catalysed by cystathionine beta-synthase (O-acetyl-L-serine): AL483_09475.
(6) L-Cystathionine => L-Cysteine. L-Cystathionine + H2O <=> L-Cysteine + Ammonia + 2-Oxobutanoate (R01001, EC 4.4.1.1). Catalysed by cystathionine gamma-lyase / homocysteine desulfhydrase: AL483_09470.

[Reaction sequence 15]
(1) Chorismate <=> Prephenate (R01715, EC 5.4.99.5). Catalysed by chorismate mutase: AL483_03660; 3-deoxy-7-phosphoheptulonate synthase / chorismate mutase: AL483_03240.
(2) Prephenate => Phenylpyruvate. Prephenate <=> Phenylpyruvate + H2O + CO2 (R01373, EC 4.2.1.51). Catalysed by prephenate dehydratase: AL483_02360.
(3) Phenylpyruvate => L-Phenylalanine. L-Phenylalanine + 2-Oxoglutarate <=> Phenylpyruvate + L-Glutamate (R00694, EC 2.6.1.9). Catalysed by histidinol-phosphate aminotransferase: AL483_06825, hisC.

[Reaction sequence 16]
(1) Chorismate => Prephenate. Reaction R01715 (AL483_03660, AL483_03240), as in step 1 of reaction sequence 15.
(2) Prephenate => 3-(4-Hydroxyphenyl)pyruvate. Prephenate + NAD+ <=> 3-(4-Hydroxyphenyl)pyruvate + CO2 + NADH + H+ (R01728, EC 1.3.1.12). Catalysed by prephenate dehydrogenase: AL483_04885.
(3) 3-(4-Hydroxyphenyl)pyruvate => L-Tyrosine. L-Tyrosine + 2-Oxoglutarate <=> 3-(4-Hydroxyphenyl)pyruvate + L-Glutamate (R00734, EC 2.6.1.9). Catalysed by histidinol-phosphate aminotransferase: AL483_06825, hisC.

[Reaction sequence 17 (genes listed for only part of it)]
(1) Pyruvate => (R)-2-Methylmalate. Reaction R07399. No gene is listed for this step.
(2) (R)-2-Methylmalate => 2-Methylmaleate. (R)-2-Methylmalate <=> 2-Methylmaleate + H2O (R03896, EC 4.2.1.35). Catalysed by 3-isopropylmalate/(R)-2-methylmalate dehydratase large subunit: leuC (AL483_02075); 3-isopropylmalate/(R)-2-methylmalate dehydratase small subunit: leuD (AL483_02070).
(3) 2-Methylmaleate => D-erythro-3-Methylmalate. 2-Methylmaleate + H2O <=> D-erythro-3-Methylmalate (R03898, EC 4.2.1.35). Catalysed by 3-isopropylmalate/(R)-2-methylmalate dehydratase large subunit: leuC; 3-isopropylmalate/(R)-2-methylmalate dehydratase small subunit: leuD.
(4) D-erythro-3-Methylmalate => 2-Oxobutanoate. 2-Oxobutanoate + CO2 + NADH + H+ <=> D-erythro-3-Methylmalate + NAD+ (R00994, EC 1.1.1.85). Catalysed by 3-isopropylmalate dehydrogenase: leuB (AL483_02080).

[Further reactions]
  N-Succinyl-LL-2,6-diaminoheptanedioate => LL-2,6-Diaminoheptanedioate. N-Succinyl-LL-2,6-diaminoheptanedioate + H2O <=> Succinate + LL-2,6-Diaminoheptanedioate (R02734, EC 3.5.1.18). Catalysed by succinyl-diaminopimelate desuccinylase: AL483_03170, AL483_09715.
  N-Acetyl-L-glutamate => N-Acetyl-L-glutamate 5-phosphate. ATP + N-Acetyl-L-glutamate <=> ADP + N-Acetyl-L-glutamate 5-phosphate (R02649, EC 2.7.2.8). Catalysed by acetylglutamate kinase: argB (AL483_02775).
  L-Threonine => 2-Oxobutanoate. L-Threonine <=> 2-Oxobutanoate + Ammonia (R00996, EC 4.3.1.19). Catalysed by threonine dehydratase: AL483_02065, AL483_11395.
  (S)-1-Pyrroline-5-carboxylate => L-Proline. L-Proline + NADP+ <=> (S)-1-Pyrroline-5-carboxylate + NADPH + H+ (R01251, EC 1.5.1.2). Catalysed by pyrroline-5-carboxylate reductase: proC (AL483_04290).
  3-Phospho-D-glycerate <=> 3-Phosphonooxypyruvate. 3-Phospho-D-glycerate + NAD+ <=> 3-Phosphonooxypyruvate + NADH + H+ (R01513, EC 1.1.1.95). Catalysed by D-3-phosphoglycerate dehydrogenase / 2-oxoglutarate reductase: AL483_03300.
  L-Arogenate => L-Phenylalanine. L-Arogenate <=> L-Phenylalanine + H2O + CO2 (R00691, EC 4.2.1.51). Catalysed by prephenate dehydratase: AL483_02360.
  D-Ribose 5-phosphate => 5-Phospho-alpha-D-ribose 1-diphosphate. ATP + D-Ribose 5-phosphate <=> AMP + 5-Phospho-alpha-D-ribose 1-diphosphate (R01049, EC 2.7.6.1). Catalysed by ribose-phosphate pyrophosphokinase: AL483_09170.
  Pyruvate => Oxaloacetate. ATP + Pyruvate + HCO3- <=> ADP + Orthophosphate + Oxaloacetate (R00344, EC 6.4.1.1). Catalysed by pyruvate carboxylase: AL483_06255.
  3-Methyl-2-oxobutanoic acid => alpha-Isopropylmalate. alpha-Isopropylmalate + CoA <=> Acetyl-CoA + 3-Methyl-2-oxobutanoic acid + H2O (R01213, EC 2.3.3.13). Catalysed by 2-isopropylmalate synthase: AL483_02085.
  alpha-Isopropylmalate => (2R,3S)-3-Isopropylmalate. (2R,3S)-3-Isopropylmalate <=> alpha-Isopropylmalate (R10170, EC 4.2.1.33). Catalysed by 3-isopropylmalate/(R)-2-methylmalate dehydratase large subunit: leuC; 3-isopropylmalate/(R)-2-methylmalate dehydratase small subunit: leuD.
  (2R,3S)-3-Isopropylmalate => 4-Methyl-2-oxopentanoate. (2R,3S)-3-Isopropylmalate + NAD+ <=> 4-Methyl-2-oxopentanoate + CO2 + NADH + H+ (R10052, EC 1.1.1.85). Catalysed by 3-isopropylmalate dehydrogenase: leuB.
  L-Glutamate => L-Glutamine. ATP + L-Glutamate + Ammonia <=> ADP + Orthophosphate + L-Glutamine (R00253, EC 6.3.1.2). Catalysed by glutamine synthetase: glnA (AL483_05150).
  L-Glutamine => L-Glutamate. 2 L-Glutamate + NADP+ <=> L-Glutamine + 2-Oxoglutarate + NADPH + H+ (R00114, EC 1.4.1.13). Catalysed by glutamate synthase (NADPH) large chain: AL483_09415; glutamate synthase (NADPH) small chain: AL483_09410.
  L-Threonine <=> Glycine. L-Threonine <=> Glycine + Acetaldehyde (R00751, EC 4.1.2.48). Catalysed by threonine aldolase: AL483_02205.
  Glycine <=> L-Serine. 5,10-Methylenetetrahydrofolate + Glycine + H2O <=> Tetrahydrofolate + L-Serine (R00945, EC 2.1.2.1). Catalysed by glycine hydroxymethyltransferase: AL483_01795.
  L-Serine => Pyruvate. L-Serine <=> Pyruvate + Ammonia (R00220, EC 4.3.1.17, 4.3.1.19). Catalysed by L-serine dehydratase: sdaAA (AL483_05670), sdaAB (AL483_05675), sdaAB (AL483_12505), sdaAA (AL483_12510); threonine dehydratase: AL483_02065, AL483_11395.
  (S)-1-Pyrroline-5-carboxylate => L-Proline. L-Proline + NAD+ <=> (S)-1-Pyrroline-5-carboxylate + NADH + H+ (R01248, EC 1.5.1.2). Catalysed by pyrroline-5-carboxylate reductase: proC.
  O-Phospho-L-serine => L-Cysteine. O-Phospho-L-serine + Hydrogen sulfide <=> L-Cysteine + Orthophosphate (R07274, EC 2.5.1.47). Catalysed by cysteine synthase: cysK.
  L-Histidinol => L-Histidine. L-Histidinol + 2 NAD+ + H2O <=> L-Histidine + 2 NADH + 2 H+ (R01158, EC 1.1.1.23). Catalysed by histidinol dehydrogenase: AL483_06820.
  L-Leucine <=> 4-Methyl-2-oxopentanoate. L-Leucine + 2-Oxoglutarate <=> 4-Methyl-2-oxopentanoate + L-Glutamate (R01090, EC 2.6.1.42). Catalysed by branched-chain amino acid aminotransferase: AL483_08780.

This pathway is Biosynthesis of amino acids - Staphylococcus simulans.
KEGG pathway ssif01230
Class: Pathway map

[Modules complete in this genome]
  Valine/isoleucine biosynthesis, pyruvate => valine / 2-oxobutanoate => isoleucine (M00019)
  Cysteine biosynthesis, serine => cysteine (M00021)
  Tryptophan biosynthesis, chorismate => tryptophan (M00023)
  Formaldehyde assimilation, ribulose monophosphate pathway (M00345)
  Citrate cycle, first carbon oxidation, oxaloacetate => 2-oxoglutarate (M00010)
  Glycolysis, core module involving three-carbon compounds (M00002)
  PRPP biosynthesis, ribose-5P => PRPP (M00005)
  Pentose phosphate pathway, non-oxidative phase, fructose-6P => ribose-5P (M00007)
  Threonine biosynthesis, aspartate => homoserine => threonine (M00018)
  Isoleucine biosynthesis, threonine => 2-oxobutanoate => isoleucine (M00570)
  Pentose phosphate pathway, archaea, fructose-6P => ribose-5P (M00580)
  Leucine biosynthesis, 2-oxoisovalerate => 2-oxoisocaproate (M00432)
  Arginine biosynthesis, ornithine => arginine (M00844)
